# Cardiolipin Biosynthesis CL(i-13:0/a-17:0/i-16:0/i-14:0)[rac] (SMP0421104)

Organism: Mus musculus
Category: Metabolite Pathway / Metabolic

## Description
Cardiolipin (CL) is an important component of the inner mitochondrial membrane where it constitutes about 20% of the total lipid composition. It is essential for the optimal function of numerous enzymes that are involved in mitochondrial energy metabolism (Wikipedia). Cardiolipin biosynthesis occurs mainly in the mitochondria, but there also exists an alternative synthesis route for CDP-diacylglycerol that takes place in the endoplasmic reticulum. This second route may supplement this pathway. All membrane-localized enzymes are coloured dark green in the image. First, dihydroxyacetone phosphate (or glycerone phosphate) from glycolysis is used by the cytosolic enzyme glycerol-3-phosphate dehydrogenase [NAD(+)] to synthesize sn-glycerol 3-phosphate. Second, the mitochondrial outer membrane enzyme glycerol-3-phosphate acyltransferase esterifies an acyl-group to the sn-1 position of sn-glycerol 3-phosphate to form 1-acyl-sn-glycerol 3-phosphate (lysophosphatidic acid or LPA). Third, the enzyme 1-acyl-sn-glycerol-3-phosphate acyltransferase converts LPA into phosphatidic acid (PA or 1,2-diacyl-sn-glycerol 3-phosphate) by esterifying an acyl-group to the sn-2 position of the glycerol backbone. PA is then transferred to the inner mitochondrial membrane to continue cardiolipin synthesis. Fourth, magnesium-dependent phosphatidate cytidylyltransferase catalyzes the conversion of PA into CDP-diacylglycerol. Fifth, CDP-diacylglycerol--glycerol-3-phosphate 3-phosphatidyltransferase synthesizes phosphatidylglycerophosphate (PGP). Sixth, phosphatidylglycerophosphatase and protein-tyrosine phosphatase dephosphorylates PGP to form phosphatidylglycerol (PG). Last, cardiolipin synthase catalyzes the synthesis of cardiolipin by transferring a phosphatidyl group from a second CDP-diacylglycerol to PG. It requires a divalent metal cation cofactor.

## References
PMID 3027100, PMID 3755721, PMID 3015943, PMID 1721057, PMID 16682971, PMID 16141072